Pathway: Metabolic pathways - Providencia alcalifaciens (part 6 of 8)
KEGG pathway pala01100
Organism: Providencia alcalifaciens (Prokaryotes > Bacteria > Enterobacteria > Providencia)
Projected from a reference pathway through KEGG orthologs, so not all of it need apply to this organism.

Further reactions:
* (S)-Malate <=> Pyruvate + CO2. (S)-Malate + NADP+ <=> Pyruvate + CO2 + NADPH + H+ (R00216, EC 1.1.1.40). Catalysed by malate dehydrogenase (oxaloacetate-decarboxylating)(NADP+): CO695_13535.
* sn-Glycerol 3-phosphate <=> 1-Acyl-sn-glycerol 3-phosphate. sn-Glycerol 3-phosphate + Acyl-CoA <=> 1-Acyl-sn-glycerol 3-phosphate + CoA (R00851, EC 2.3.1.15). Catalysed by glycerol-3-phosphate O-acyltransferase: CO695_02690.
* 1-Acyl-sn-glycerol 3-phosphate <=> Phosphatidate. Phosphatidate + CoA <=> 1-Acyl-sn-glycerol 3-phosphate + Acyl-CoA (R02241, EC 2.3.1.51). Catalysed by 1-acyl-sn-glycerol-3-phosphate acyltransferase: CO695_08090.
* (S)-1-Pyrroline-5-carboxylate <=> L-Proline. L-Proline + NAD+ <=> (S)-1-Pyrroline-5-carboxylate + NADH + H+ (R01248, EC 1.5.1.2). Catalysed by pyrroline-5-carboxylate reductase: CO695_00480.
* 1,6-Anhydro-N-acetyl-beta-muramate <=> N-Acetylmuramic acid 6-phosphate. ATP + 1,6-Anhydro-N-acetyl-beta-muramate + H2O <=> ADP + N-Acetylmuramic acid 6-phosphate (R12755, EC 2.7.1.170). Catalysed by anhydro-N-acetylmuramic acid kinase: CO695_15790.
* Prephenate <=> L-Arogenate. Oxaloacetate + L-Arogenate <=> L-Aspartate + Prephenate (R01731, EC 2.6.1.57). Catalysed by aromatic-amino-acid transaminase: CO695_02170.
* alpha-D-Glucose 6-phosphate <=> D-Glucose 1-phosphate. D-Glucose 1-phosphate <=> alpha-D-Glucose 6-phosphate (R00959, EC 5.4.2.2). Catalysed by phosphoglucomutase: CO695_17430.
* L-Ornithine <=> D-Ornithine (R00672, EC 5.1.1.10). Catalysed by amino-acid racemase: CO695_15615; amino-acid racemase: CO695_13850.
* L-Arogenate <=> L-Phenylalanine. L-Arogenate <=> L-Phenylalanine + H2O + CO2 (R00691, EC 4.2.1.51). Catalysed by chorismate mutase / prephenate dehydratase: pheA.
* N-Acetyl-D-glucosamine <=> N-Acetyl-D-glucosamine 6-phosphate. ATP + N-Acetyl-D-glucosamine <=> ADP + N-Acetyl-D-glucosamine 6-phosphate (R01201, EC 2.7.1.59). Catalysed by N-acetylglucosamine kinase: CO695_04650.
* L-Ornithine <=> Putrescine. L-Ornithine <=> Putrescine + CO2 (R00670, EC 4.1.1.17). Catalysed by ornithine decarboxylase: CO695_02210.
* UDP-glucuronate <=> UDP-D-galacturonate (R01385, EC 5.1.3.6). Catalysed by UDP-glucuronate 4-epimerase: CO695_04785.
* Hexadecanoic acid <=> Palmitoyl-CoA. ATP + Hexadecanoic acid + CoA <=> AMP + Palmitoyl-CoA + Diphosphate (R01280, EC 6.2.1.3). Catalysed by long-chain-fatty-acid---CoA ligase: CO695_09915, CO695_15075.
* Ubiquinone + NADH + H+ => Ubiquinol + NAD+. Ubiquinone + NADH + H+ + 4 H+ <=> Ubiquinol + NAD+ + 4 H+ (R11945, EC 7.1.1.2). Catalysed by NADH-quinone oxidoreductase subunit E: CO695_11790; NADH-quinone oxidoreductase subunit F: CO695_11795; NADH-quinone oxidoreductase subunit G: CO695_11800; NADH-quinone oxidoreductase subunit H: CO695_11805; NADH-quinone oxidoreductase subunit I: CO695_11810; NADH-quinone oxidoreductase subunit J: CO695_11815; NADH-quinone oxidoreductase subunit K: CO695_11820; NADH-quinone oxidoreductase subunit L: CO695_11825; NADH-quinone oxidoreductase subunit M: CO695_11830; NADH-quinone oxidoreductase subunit N: CO695_11835; NADH-quinone oxidoreductase subunit C/D: CO695_11785.
* D-Ribose 5-phosphate <=> 5-Phospho-alpha-D-ribose 1-diphosphate. ATP + D-Ribose 5-phosphate <=> AMP + 5-Phospho-alpha-D-ribose 1-diphosphate (R01049, EC 2.7.6.1). Catalysed by ribose-phosphate pyrophosphokinase: CO695_15435.
* 2-Oxoadipate <=> Glutaryl-CoA. 2-Oxoadipate + CoA + NAD+ <=> Glutaryl-CoA + CO2 + NADH + H+ (R01933, EC 1.2.1.-). Catalysed by dihydrolipoyl dehydrogenase: lpdA; 2-oxoglutarate dehydrogenase E2 component (dihydrolipoamide succinyltransferase): CO695_18500.
* Malonyl-[acyl-carrier protein] + Hexadecanoyl-[acp] <=> 3-Oxostearoyl-[acp]. Hexadecanoyl-[acp] + Malonyl-[acyl-carrier protein] <=> 3-Oxostearoyl-[acp] + Acyl-carrier protein + CO2 (R07762, EC 2.3.1.179, 2.3.1.41). Catalysed by 3-oxoacyl-[acyl-carrier-protein] synthase I: CO695_11585; 3-oxoacyl-[acyl-carrier-protein] synthase II: fabF.
* 3-Oxostearoyl-[acp] <=> (3R)-3-Hydroxyoctadecanoyl-[acyl-carrier protein]. 3-Oxostearoyl-[acp] + NADPH + H+ <=> (3R)-3-Hydroxyoctadecanoyl-[acyl-carrier protein] + NADP+ (R07763, EC 1.1.1.100). Catalysed by 3-oxoacyl-[acyl-carrier protein] reductase: fabG, CO695_12740.
* (3R)-3-Hydroxyoctadecanoyl-[acyl-carrier protein] <=> (2E)-Octadecenoyl-[acp]. (3R)-3-Hydroxyoctadecanoyl-[acyl-carrier protein] <=> (2E)-Octadecenoyl-[acp] + H2O (R07764, EC 2.3.1.-, 4.2.1.-). Catalysed by 3-hydroxyacyl-[acyl-carrier-protein] dehydratase: fabZ.
* Octanoic acid <=> [Lipoyl-carrier protein E2]-N6-octanoyl-L-lysine. ATP + Octanoic acid + Lipoyl-carrier protein E2 <=> [Lipoyl-carrier protein E2]-N6-octanoyl-L-lysine + AMP + Diphosphate (R12429, EC 6.3.1.20). Catalysed by lipoate---protein ligase: lplA (CO695_15970).
* CoA <=> Acyl-carrier protein. CoA + Apo-[acyl-carrier protein] <=> Adenosine 3',5'-bisphosphate + Acyl-carrier protein (R01625, EC 2.7.8.7). Catalysed by holo-[acyl-carrier protein] synthase: acpS (CO695_11045).
* Acyl-carrier protein <=> Pantetheine 4'-phosphate. Acyl-carrier protein + H2O <=> Pantetheine 4'-phosphate + Apo-[acyl-carrier protein] (R01623, EC 3.1.4.14). Catalysed by acyl carrier protein phosphodiesterase: CO695_01430.
* Pantetheine 4'-phosphate <=> Dephospho-CoA. Dephospho-CoA + H2O <=> Pantetheine 4'-phosphate + AMP (R03036, EC 3.6.1.9). Catalysed by nucleoside triphosphate diphosphatase: CO695_09290.
* Acetoacetyl-CoA <=> (S)-3-Hydroxybutanoyl-CoA. (S)-3-Hydroxybutanoyl-CoA + NADP+ <=> Acetoacetyl-CoA + NADPH + H+ (R01976, EC 1.1.1.157). Catalysed by 3-hydroxybutyryl-CoA dehydrogenase: CO695_03800.
* (S)-3-Hydroxybutanoyl-CoA <=> (R)-3-Hydroxybutanoyl-CoA (R03276, EC 5.1.2.3). Catalysed by 3-hydroxyacyl-CoA dehydrogenase / enoyl-CoA hydratase / 3-hydroxybutyryl-CoA epimerase: CO695_11510; 3-hydroxyacyl-CoA dehydrogenase / enoyl-CoA hydratase / 3-hydroxybutyryl-CoA epimerase / enoyl-CoA isomerase: CO695_01990.
* Crotonoyl-CoA <=> Butanoyl-CoA. Butanoyl-CoA + NAD+ <=> Crotonoyl-CoA + NADH + H+ (R01171, EC 1.3.1.44). Catalysed by enoyl-[acyl-carrier protein] reductase / trans-2-enoyl-CoA reductase (NAD+): CO695_16265.
* Propanoyl-CoA <=> Propanoyl phosphate. Propanoyl-CoA + Orthophosphate <=> Propanoyl phosphate + CoA (R00921, EC 2.3.1.8). Catalysed by phosphate acetyltransferase: CO695_11715; putative phosphotransacetylase: CO695_06870.
* Propanoyl-CoA <=> 2-Methylacetoacetyl-CoA. Propanoyl-CoA + Acetyl-CoA <=> CoA + 2-Methylacetoacetyl-CoA (R00927, EC 2.3.1.16). Catalysed by acetyl-CoA acyltransferase: CO695_01995, fadI.
* Fumarate <=> L-Aspartate. L-Aspartate <=> Fumarate + Ammonia (R00490, EC 4.3.1.1). Catalysed by aspartate ammonia-lyase: aspA (CO695_07095).
* L-Glutamate <=> L-Glutamine. L-Glutamine + H2O <=> L-Glutamate + Ammonia (R00256, EC 3.5.1.2, 6.3.5.5). Catalysed by glutaminase: CO695_00510; carbamoyl-phosphate synthase large subunit: carB; carbamoyl-phosphate synthase small subunit: CO695_01540.
* L-Glutamate <=> D-Glutamate (R00260, EC 5.1.1.3). Catalysed by glutamate racemase: CO695_05315.
* 2-Oxoglutarate <=> L-Glutamate. 2 L-Glutamate + NADP+ <=> L-Glutamine + 2-Oxoglutarate + NADPH + H+ (R00114, EC 1.4.1.13). Catalysed by glutamate synthase (NADPH) small chain: CO695_07665.
* L-Glutamate <=> (S)-1-Pyrroline-5-carboxylate. (S)-1-Pyrroline-5-carboxylate + NAD+ + 2 H2O <=> L-Glutamate + NADH + H+ (R00707, EC 1.2.1.88). Catalysed by RHH-type transcriptional regulator, proline utilization regulon repressor / proline dehydrogenase / delta 1-pyrroline-5-carboxylate dehydrogenase: putA.
* Glyoxylate <=> Glycolate. Glycolate + NADP+ <=> Glyoxylate + NADPH + H+ (R00465, EC 1.1.1.79). Catalysed by glyoxylate/hydroxypyruvate reductase: CO695_15325.
* (4R)-4-Hydroxy-2-oxoglutarate <=> L-erythro-4-Hydroxyglutamate. L-erythro-4-Hydroxyglutamate + 2-Oxoglutarate <=> (4R)-4-Hydroxy-2-oxoglutarate + L-Glutamate (R05052, EC 2.6.1.1). Catalysed by aspartate aminotransferase: CO695_17305.
* L-erythro-4-Hydroxyglutamate <=> L-1-Pyrroline-3-hydroxy-5-carboxylate. L-1-Pyrroline-3-hydroxy-5-carboxylate + NAD+ + 2 H2O <=> L-erythro-4-Hydroxyglutamate + NADH + H+ (R04444, EC 1.2.1.88). Catalysed by RHH-type transcriptional regulator, proline utilization regulon repressor / proline dehydrogenase / delta 1-pyrroline-5-carboxylate dehydrogenase: putA.
* L-erythro-4-Hydroxyglutamate <=> L-1-Pyrroline-3-hydroxy-5-carboxylate. L-1-Pyrroline-3-hydroxy-5-carboxylate + NADP+ + 2 H2O <=> L-erythro-4-Hydroxyglutamate + NADPH + H+ (R04445, EC 1.2.1.88). Catalysed by RHH-type transcriptional regulator, proline utilization regulon repressor / proline dehydrogenase / delta 1-pyrroline-5-carboxylate dehydrogenase: putA.
* L-erythro-4-Hydroxyglutamate <=> L-4-Hydroxyglutamate semialdehyde. L-erythro-4-Hydroxyglutamate + NADH + H+ <=> L-4-Hydroxyglutamate semialdehyde + NAD+ + H2O (R05051, EC 1.2.1.88). Catalysed by RHH-type transcriptional regulator, proline utilization regulon repressor / proline dehydrogenase / delta 1-pyrroline-5-carboxylate dehydrogenase: putA.
* Pyridoxine <=> Pyridoxine phosphate. ATP + Pyridoxine <=> ADP + Pyridoxine phosphate (R01909, EC 2.7.1.35). Catalysed by pyridoxine kinase: pdxK (CO695_15130), CO695_15775.
* Glycine <=> L-2-Amino-3-oxobutanoic acid. Acetyl-CoA + Glycine <=> CoA + L-2-Amino-3-oxobutanoic acid (R00371, EC 2.3.1.29). Catalysed by glycine C-acetyltransferase: CO695_04945.
* Glycine <=> L-Threonine. L-Threonine <=> Glycine + Acetaldehyde (R00751, EC 4.1.2.48). Catalysed by threonine aldolase: CO695_07420, CO695_14590.
* L-Threonine <=> L-2-Amino-3-oxobutanoic acid. L-Threonine + NAD+ <=> L-2-Amino-3-oxobutanoic acid + NADH + H+ (R01465, EC 1.1.1.103). Catalysed by threonine 3-dehydrogenase: CO695_04950.
* Ammonia <=> Hydroxylamine. Ammonia + NAD+ + H2O <=> Hydroxylamine + NADH + H+ (R00143, EC 1.7.99.1). Catalysed by hydroxylamine reductase: CO695_09815.
* Ammonia <=> Carbamoyl phosphate. ATP + Ammonia + HCO3- <=> ADP + Carbamoyl phosphate + H2O (R00150, EC 2.7.2.2). Catalysed by carbamate kinase: CO695_10415.
* alpha-Aminopropiononitrile <=> Alanine. alpha-Aminopropiononitrile + 2 H2O <=> Alanine + Ammonia (R03542, EC 3.5.5.1). Catalysed by nitrilase: CO695_02380.
* gamma-Amino-gamma-cyanobutanoate <=> Glutamate. gamma-Amino-gamma-cyanobutanoate + 2 H2O <=> Glutamate + Ammonia (R01887, EC 3.5.5.1). Catalysed by nitrilase: CO695_02380.
* Acetate <=> Acetyl adenylate. ATP + Acetate <=> Diphosphate + Acetyl adenylate (R00316, EC 6.2.1.1). Catalysed by acetyl-CoA synthetase: acs.
* Acetyl adenylate <=> Acetyl-CoA. Acetyl adenylate + CoA <=> AMP + Acetyl-CoA (R00236, EC 6.2.1.1). Catalysed by acetyl-CoA synthetase: acs.
* Acetaldehyde <=> Phosphonoacetaldehyde. Phosphonoacetaldehyde + H2O <=> Acetaldehyde + Orthophosphate (R00747, EC 3.11.1.1). Catalysed by phosphonoacetaldehyde hydrolase: CO695_06445.
* Acetyl phosphate <=> Acetate. Acetyl phosphate + H2O <=> Acetate + Orthophosphate (R00317, EC 3.6.1.7). Catalysed by acylphosphatase: CO695_17170.
* Pyruvate <=> Acetyl-CoA. Pyruvate + CoA + NAD+ <=> Acetyl-CoA + CO2 + NADH + H+ (R00209, EC 1.2.1.104). Catalysed by pyruvate dehydrogenase E1 component: aceE (CO695_10080); dihydrolipoyl dehydrogenase: lpdA; pyruvate dehydrogenase E2 component (dihydrolipoyllysine-residue acetyltransferase): aceF (CO695_10085).
* Pyruvate <=> Acetyl-CoA. Acetyl-CoA + Formate <=> CoA + Pyruvate (R00212, EC 2.3.1.54). Catalysed by formate C-acetyltransferase: pflB (CO695_17495).
* Pyruvate <=> (R)-Lactate. (R)-Lactate + NAD+ <=> Pyruvate + NADH + H+ (R00704, EC 1.1.1.28). Catalysed by D-lactate dehydrogenase (quinone): CO695_12545; D-lactate dehydrogenase: CO695_14975.
* Pyruvate <=> L-Cysteine. L-Cysteine + H2O <=> Hydrogen sulfide + Pyruvate + Ammonia (R00782, EC 4.4.1.13). Catalysed by cysteine-S-conjugate beta-lyase: CO695_01520.
* L-Cystine <=> Thiocysteine. L-Cystine + H2O <=> Pyruvate + Ammonia + Thiocysteine (R02408, EC 4.4.1.13). Catalysed by cysteine-S-conjugate beta-lyase: CO695_01520.
* L-Cysteate <=> 3-Sulfopyruvate. L-Cysteate + 2-Oxoglutarate <=> 3-Sulfopyruvate + L-Glutamate (R02433, EC 2.6.1.1). Catalysed by aspartate aminotransferase: CO695_17305.
* D-Alanine <=> D-Alanyl-D-alanine. ATP + 2 D-Alanine <=> ADP + Orthophosphate + D-Alanyl-D-alanine (R01150, EC 6.3.2.4). Catalysed by D-alanine-D-alanine ligase: ddl (CO695_09990), CO695_14740.
* Pyruvate <=> Mercaptopyruvate. Mercaptopyruvate + Thioredoxin <=> Hydrogen sulfide + Pyruvate + Thioredoxin disulfide (R03105, EC 2.8.1.2). Catalysed by thiosulfate/3-mercaptopyruvate sulfurtransferase: CO695_18185.
* L-Cysteine <=> D-Cysteine (R00903, EC 5.1.1.10). Catalysed by amino-acid racemase: CO695_15615; amino-acid racemase: CO695_13850.
* D-Cysteine <=> Pyruvate. D-Cysteine + H2O <=> Hydrogen sulfide + Ammonia + Pyruvate (R01874, EC 4.4.1.15). Catalysed by D-cysteine desulfhydrase: CO695_14705.
* Pyruvate <=> Acetate. Pyruvate + Ubiquinone + H2O <=> Acetate + Ubiquinol + CO2 (R03145, EC 1.2.5.1). Catalysed by pyruvate dehydrogenase (quinone): CO695_03715.
* 3-Sulfinylpyruvate <=> 3-Sulfino-L-alanine. 3-Sulfino-L-alanine + 2-Oxoglutarate <=> 3-Sulfinylpyruvate + L-Glutamate (R02619, EC 2.6.1.1). Catalysed by aspartate aminotransferase: CO695_17305.
* L-Cysteine + [Enzyme]-cysteine <=> [Enzyme]-S-sulfanylcysteine. [Enzyme]-cysteine + L-Cysteine <=> [Enzyme]-S-sulfanylcysteine + L-Alanine (R07460, EC 2.8.1.7). Catalysed by cysteine desulfurase: CO695_11170.
* 3-Sulfino-L-alanine <=> Hypotaurine. 3-Sulfino-L-alanine <=> Hypotaurine + CO2 (R02466, EC 4.1.1.15). Catalysed by glutamate decarboxylase: CO695_05245.
* Taurine <=> L-Cysteate. L-Cysteate <=> Taurine + CO2 (R01682, EC 4.1.1.15). Catalysed by glutamate decarboxylase: CO695_05245.
* Pyruvate <=> (R)-Lactate. (R)-Lactate + Quinone <=> Pyruvate + Hydroquinone (R11591, EC 1.1.5.12). Catalysed by D-lactate dehydrogenase (quinone): CO695_12545.
* Mercaptopyruvate <=> L-Cysteine. L-Cysteine + 2-Oxoglutarate <=> Mercaptopyruvate + Glutamate (R00896, EC 2.6.1.1). Catalysed by aspartate aminotransferase: CO695_17305.
* Methylglyoxal <=> Hydroxyacetone. Methylglyoxal + NADPH + H+ <=> Hydroxyacetone + NADP+ (R02528, EC 1.1.1.-). Catalysed by NADP-dependent alcohol dehydrogenase: CO695_14670.
* Phosphoenolpyruvate <=> Pyruvate. Nucleoside triphosphate + Pyruvate <=> NDP + Phosphoenolpyruvate (R02320, EC 2.7.1.40). Catalysed by pyruvate kinase: pyk, CO695_15880.
* Oxaloacetate <=> L-Aspartate. L-Aspartate + H2O + Oxygen <=> Oxaloacetate + Ammonia + Hydrogen peroxide (R00357, EC 1.4.3.16). Catalysed by L-aspartate oxidase: CO695_10990.
* 2-Oxoglutarate <=> Succinyl-CoA. 2-Oxoglutarate + CoA + NAD+ <=> Succinyl-CoA + CO2 + NADH + H+ (R08549, EC 1.2.1.105). Catalysed by 2-oxoglutarate dehydrogenase E1 component: CO695_18505; dihydrolipoyl dehydrogenase: lpdA; 2-oxoglutarate dehydrogenase E2 component (dihydrolipoamide succinyltransferase): CO695_18500.
* D-Glutamate <=> D-Glutamine. D-Glutamine + H2O <=> D-Glutamate + Ammonia (R01579, EC 3.5.1.2). Catalysed by glutaminase: CO695_00510.
* L-Glutamine <=> D-Glutamine (R00579, EC 5.1.1.10). Catalysed by amino-acid racemase: CO695_15615; amino-acid racemase: CO695_13850.
* 5'-Methylthioadenosine <=> 5'-S-Methyl-5'-thioinosine. 5'-Methylthioadenosine + H2O <=> 5'-S-Methyl-5'-thioinosine + Ammonia (R09660, EC 3.5.4.31). Catalysed by 5-methylthioadenosine/S-adenosylhomocysteine deaminase: CO695_01600.
* Succinate semialdehyde <=> 2,4-Dihydroxyhept-2-enedioate. Succinate semialdehyde + Pyruvate <=> 2,4-Dihydroxyhept-2-enedioate (R01647, EC 4.1.2.52). Catalysed by 4-hydroxy-2-oxoheptanedioate aldolase: hpaI (CO695_00780).
* 2-Methylprop-2-enoyl-CoA <=> (S)-3-Hydroxyisobutyryl-CoA. 2-Methylprop-2-enoyl-CoA + H2O <=> (S)-3-Hydroxyisobutyryl-CoA (R04224, EC 4.2.1.17). Catalysed by enoyl-CoA hydratase: CO695_03790; 3-hydroxyacyl-CoA dehydrogenase / enoyl-CoA hydratase / 3-hydroxybutyryl-CoA epimerase: CO695_11510; 3-hydroxyacyl-CoA dehydrogenase / enoyl-CoA hydratase / 3-hydroxybutyryl-CoA epimerase / enoyl-CoA isomerase: CO695_01990.
* D-Phenylalanine <=> Phenylpyruvate. D-Phenylalanine + H2O + Quinone <=> Phenylpyruvate + Ammonia + Hydroquinone (R01374, EC 1.4.5.1). Catalysed by D-amino-acid dehydrogenase: CO695_09015, CO695_14040.
* Phenylacetic acid <=> Phenylacetaldehyde. Phenylacetaldehyde + NAD+ + H2O <=> Phenylacetic acid + NADH + H+ (R02536, EC 1.2.1.39). Catalysed by phenylacetaldehyde dehydrogenase: CO695_01900.
* 2,5-Dihydroxybenzoate <=> Maleylpyruvate. 2,5-Dihydroxybenzoate + Oxygen <=> Maleylpyruvate (R02656, EC 1.13.11.4). Catalysed by gentisate 1,2-dioxygenase: CO695_02390.
* L-Phenylalanine <=> N-Acetyl-L-phenylalanine. Acetyl-CoA + L-Phenylalanine <=> CoA + N-Acetyl-L-phenylalanine (R00693, EC 2.3.1.53). Catalysed by L-phenylalanine/L-methionine N-acetyltransferase: CO695_01780.
* 4-Hydroxyphenylacetaldehyde <=> 4-Hydroxyphenylacetate. 4-Hydroxyphenylacetaldehyde + NAD+ + H2O <=> 4-Hydroxyphenylacetate + NADH + H+ (R02695, EC 1.2.1.39). Catalysed by phenylacetaldehyde dehydrogenase: CO695_01900.
* 4-Hydroxyphenylacetate <=> 3,4-Dihydroxyphenylacetate. 4-Hydroxyphenylacetate + Oxygen + NADH + H+ <=> 3,4-Dihydroxyphenylacetate + NAD+ + H2O (R02698, EC 1.14.14.9). Catalysed by 4-hydroxyphenylacetate 3-monooxygenase: hpaB (CO695_00795); flavin reductase (NADH): hpaC.
* Itaconate <=> Itaconyl-CoA. ATP + Itaconate + CoA <=> ADP + Orthophosphate + Itaconyl-CoA (R02404, EC 6.2.1.5). Catalysed by succinyl-CoA synthetase alpha subunit: CO695_18490; succinyl-CoA synthetase beta subunit: CO695_18495.
* Glycerone phosphate <=> Methylglyoxal. Glycerone phosphate <=> Methylglyoxal + Orthophosphate (R01016, EC 4.2.3.3). Catalysed by methylglyoxal synthase: CO695_17185.
* D-Ribulose 5-phosphate <=> D-Ribulose. ATP + D-Ribulose <=> ADP + D-Ribulose 5-phosphate (R01526, EC 2.7.1.47). Catalysed by D-ribulokinase: CO695_16210.
* D-Ribulose <=> Ribitol. Ribitol + NAD+ <=> D-Ribulose + NADH + H+ (R01895, EC 1.1.1.56). Catalysed by ribitol 2-dehydrogenase: CO695_16205.
* GTP <=> GMP. GTP + H2O <=> GMP + Diphosphate (R00426, EC 3.6.1.9). Catalysed by nucleoside triphosphate diphosphatase: CO695_09290.
* GTP <=> Guanosine 3'-diphosphate 5'-triphosphate. ATP + GTP <=> AMP + Guanosine 3'-diphosphate 5'-triphosphate (R00429, EC 2.7.6.5). Catalysed by GTP pyrophosphokinase: CO695_09285; GTP diphosphokinase / guanosine-3',5'-bis(diphosphate) 3'-diphosphatase: CO695_03350.
* Guanosine 3'-diphosphate 5'-triphosphate <=> Guanosine 3',5'-bis(diphosphate). Guanosine 3'-diphosphate 5'-triphosphate + H2O <=> Guanosine 3',5'-bis(diphosphate) + Orthophosphate (R03409, EC 3.6.1.11, 3.6.1.40). Catalysed by exopolyphosphatase / guanosine-5'-triphosphate,3'-diphosphate pyrophosphatase: CO695_05695, CO695_13355.
* Guanosine 3',5'-bis(diphosphate) <=> GDP. Guanosine 3',5'-bis(diphosphate) + H2O <=> GDP + Diphosphate (R00336, EC 3.1.7.2). Catalysed by GTP diphosphokinase / guanosine-3',5'-bis(diphosphate) 3'-diphosphatase: CO695_03350.
* GDP <=> GTP. GTP + Pyruvate <=> GDP + Phosphoenolpyruvate (R00430, EC 2.7.1.40). Catalysed by pyruvate kinase: pyk, CO695_15880.
* GTP <=> 3',5'-Cyclic GMP. GTP <=> 3',5'-Cyclic GMP + Diphosphate (R00434, EC 4.6.1.1). Catalysed by adenylate cyclase, class 1: CO695_05825; adenylate cyclase, class 2: CO695_12710.
* GMP <=> Guanosine. ATP + Guanosine <=> ADP + GMP (R01228, EC 2.7.1.73). Catalysed by inosine kinase: CO695_09400.
* Guanine <=> GMP. GMP + Diphosphate <=> Guanine + 5-Phospho-alpha-D-ribose 1-diphosphate (R01229, EC 2.4.2.22, 2.4.2.8). Catalysed by hypoxanthine phosphoribosyltransferase: hpt (CO695_09190); xanthine phosphoribosyltransferase: CO695_00335.
* Xanthine <=> Xanthosine 5'-phosphate. Xanthosine 5'-phosphate + Diphosphate <=> Xanthine + 5-Phospho-alpha-D-ribose 1-diphosphate (R02142, EC 2.4.2.22, 2.4.2.8). Catalysed by hypoxanthine phosphoribosyltransferase: hpt; xanthine phosphoribosyltransferase: CO695_00335.
* Xanthosine 5'-phosphate <=> Xanthosine. Xanthosine 5'-phosphate + H2O <=> Xanthosine + Orthophosphate (R02719, EC 3.1.3.5). Catalysed by 5'-nucleotidase: CO695_12670; 5'/3'-nucleotidase: CO695_08955; 5'-nucleotidase / UDP-sugar diphosphatase: ushA.
* Xanthosine <=> Xanthine. Xanthosine + Orthophosphate <=> Xanthine + alpha-D-Ribose 1-phosphate (R02297, EC 2.4.2.1). Catalysed by purine-nucleoside phosphorylase: CO695_04800; purine-nucleoside phosphorylase: deoD.
* dGTP <=> dGMP. dGTP + H2O <=> dGMP + Diphosphate (R01855, EC 3.6.1.-). Catalysed by XTP/dITP diphosphohydrolase: rdgB (CO695_00490).
* dGTP <=> Deoxyguanosine. dGTP + H2O <=> Deoxyguanosine + Triphosphate (R01856, EC 3.1.5.1). Catalysed by dGTPase: CO695_09275.
* Deoxyguanosine <=> dGMP. dGMP + H2O <=> Deoxyguanosine + Orthophosphate (R01968, EC 3.1.3.5, 3.1.3.89). Catalysed by 5'-nucleotidase: CO695_12670; 5'/3'-nucleotidase: CO695_08955; 5'-deoxynucleotidase: CO695_11755; 5'-nucleotidase / UDP-sugar diphosphatase: ushA.
* Deoxyguanosine <=> Guanine. Deoxyguanosine + Orthophosphate <=> Guanine + 2-Deoxy-D-ribose 1-phosphate (R01969, EC 2.4.2.1). Catalysed by purine-nucleoside phosphorylase: CO695_04800; purine-nucleoside phosphorylase: deoD.
* GTP <=> dGTP. GTP + Formate <=> dGTP + CO2 + H2O (R11633, EC 1.1.98.6). Catalysed by ribonucleoside-triphosphate reductase (formate): CO695_06395.
* Dihydrofolate <=> Folate. Dihydrofolate + NAD+ <=> Folate + NADH + H+ (R02235, EC 1.5.1.3). Catalysed by dihydrofolate reductase: CO695_08105.
* Folate <=> Tetrahydrofolate. Tetrahydrofolate + 2 NAD+ <=> Folate + 2 NADH + 2 H+ (R00937, EC 1.5.1.3). Catalysed by dihydrofolate reductase: CO695_08105.
* Tetrahydrofolate <=> 10-Formyltetrahydrofolate. 10-Formyltetrahydrofolate + H2O <=> Formate + Tetrahydrofolate (R00944, EC 3.5.1.10). Catalysed by formyltetrahydrofolate deformylase: purU (CO695_14125).
* Folinic acid <=> 5,10-Methenyltetrahydrofolate. ATP + Folinic acid + H+ <=> ADP + Orthophosphate + 5,10-Methenyltetrahydrofolate (R02301, EC 6.3.3.2). Catalysed by 5-formyltetrahydrofolate cyclo-ligase: CO695_10155.
* Tetrahydrofolate <=> 10-Formyltetrahydrofolate. L-Methionyl-tRNA + 10-Formyltetrahydrofolate <=> Tetrahydrofolate + N-Formylmethionyl-tRNA (R03940, EC 2.1.2.9). Catalysed by methionyl-tRNA formyltransferase: CO695_05570.
* Tetrahydrofolate <=> 5,10-Methenyltetrahydrofolate. 5'-Phosphoribosylglycinamide + 5,10-Methenyltetrahydrofolate + H2O <=> 5'-Phosphoribosyl-N-formylglycinamide + Tetrahydrofolate (R04326, EC 2.1.2.2). Catalysed by phosphoribosylglycinamide formyltransferase 1: CO695_13400.
* Folate <=> Tetrahydrofolate. Tetrahydrofolate + 2 NADP+ <=> Folate + 2 NADPH + 2 H+ (R00940, EC 1.5.1.3). Catalysed by dihydrofolate reductase: CO695_08105.
* Dihydrofolate <=> Folate. Dihydrofolate + NADP+ <=> Folate + NADPH + H+ (R02236, EC 1.5.1.3). Catalysed by dihydrofolate reductase: CO695_08105.
* L-Methionine <=> Methanethiol. O-Acetyl-L-homoserine + Methanethiol <=> L-Methionine + Acetate (R00651, EC 2.5.1.49). Catalysed by O-acetylhomoserine (thiol)-lyase: CO695_02475.
* Thiosulfate <=> Sulfite. Thiosulfate + Cyanide ion <=> Sulfite + Thiocyanate (R01931, EC 2.8.1.1). Catalysed by thiosulfate/3-mercaptopyruvate sulfurtransferase: CO695_18185; thiosulfate sulfurtransferase: CO695_03670.
* P1,P4-Bis(5'-adenosyl)tetraphosphate <=> ADP. P1,P4-Bis(5'-adenosyl)tetraphosphate + H2O <=> 2 ADP (R00125, EC 3.6.1.41). Catalysed by bis(5'-nucleosyl)-tetraphosphatase (symmetrical): apaH (CO695_08110).
* AMP <=> Adenine. AMP + H2O <=> Adenine + D-Ribose 5-phosphate (R00182, EC 3.2.2.4). Catalysed by AMP nucleosidase: CO695_14815; pyrimidine/purine-5'-nucleotide nucleosidase: CO695_08310.
* Adenosine <=> Adenine. Adenosine + Orthophosphate <=> Adenine + alpha-D-Ribose 1-phosphate (R01561, EC 2.4.2.1). Catalysed by purine-nucleoside phosphorylase: CO695_04800; purine-nucleoside phosphorylase: deoD; purine-nucleoside/S-methyl-5'-thioadenosine phosphorylase / adenosine deaminase: CO695_00175.
* AMP <=> Adenine. AMP + Diphosphate <=> Adenine + 5-Phospho-alpha-D-ribose 1-diphosphate (R00190, EC 2.4.2.7). Catalysed by adenine phosphoribosyltransferase: CO695_09360.
* ATP <=> AMP. ATP + H2O <=> AMP + Diphosphate (R00087, EC 3.6.1.9). Catalysed by nucleoside triphosphate diphosphatase: CO695_09290.
* ATP <=> 3',5'-Cyclic AMP. ATP <=> 3',5'-Cyclic AMP + Diphosphate (R00089, EC 4.6.1.1). Catalysed by adenylate cyclase, class 1: CO695_05825; adenylate cyclase, class 2: CO695_12710.
* 3',5'-Cyclic AMP <=> AMP. 3',5'-Cyclic AMP + H2O <=> AMP (R00191, EC 3.1.4.53). Catalysed by 3',5'-cyclic-AMP phosphodiesterase: CO695_08070.
* dATP <=> dADP. dATP + Pyruvate <=> dADP + Phosphoenolpyruvate (R01138, EC 2.7.1.40). Catalysed by pyruvate kinase: pyk, CO695_15880.
* dADP <=> dAMP. ATP + dAMP <=> ADP + dADP (R01547, EC 2.7.4.3). Catalysed by adenylate kinase: CO695_09385.
* dAMP <=> Deoxyadenosine. dAMP + H2O <=> Deoxyadenosine + Orthophosphate (R02088, EC 3.1.3.5, 3.1.3.89). Catalysed by 5'-nucleotidase: CO695_12670; 5'/3'-nucleotidase: CO695_08955; 5'-deoxynucleotidase: CO695_11755; 5'-nucleotidase / UDP-sugar diphosphatase: ushA.
* Deoxyadenosine <=> Deoxyinosine. Deoxyadenosine + H2O <=> Deoxyinosine + Ammonia (R02556, EC 3.5.4.4). Catalysed by adenosine deaminase: CO695_14440.
* Deoxyadenosine <=> Adenine. Deoxyadenosine + Orthophosphate <=> Adenine + 2-Deoxy-D-ribose 1-phosphate (R02557, EC 2.4.2.1). Catalysed by purine-nucleoside phosphorylase: CO695_04800; purine-nucleoside phosphorylase: deoD.
* ATP <=> dATP. ATP + Formate <=> dATP + CO2 + H2O (R11634, EC 1.1.98.6). Catalysed by ribonucleoside-triphosphate reductase (formate): CO695_06395.
* Dimethyl sulfide <=> Dimethyl sulfoxide. Dimethyl sulfide + Menaquinone + H2O <=> Dimethyl sulfoxide + Menaquinol (R09501, EC 1.8.5.3). Catalysed by anaerobic dimethyl sulfoxide reductase subunit B: dmsB (CO695_04060), dmsB (CO695_12280); anaerobic dimethyl sulfoxide reductase subunit C: CO695_04055, CO695_12275.
* L-Methionine <=> Methanethiol. L-Methionine + H2O <=> Methanethiol + Ammonia + 2-Oxobutanoate (R00654, EC 4.4.1.11). Catalysed by methionine-gamma-lyase: CO695_08880.
* L-Methionine <=> L-Methionine S-oxide. L-Methionine + Thioredoxin disulfide + H2O <=> L-Methionine S-oxide + Thioredoxin (R02025, EC 1.8.4.14). Catalysed by L-methionine (R)-S-oxide reductase: CO695_13970.
* Cob(I)yrinate a,c diamide <=> Adenosyl cobyrinate a,c diamide. Cob(I)yrinate a,c diamide + ATP <=> Adenosyl cobyrinate a,c diamide + Triphosphate (R05220, EC 2.5.1.17). Catalysed by cob(I)alamin adenosyltransferase: cobO.
* 1-(5'-Phosphoribosyl)-5-amino-4-imidazolecarboxamide <=> 5-Amino-4-imidazolecarboxyamide. 1-(5'-Phosphoribosyl)-5-amino-4-imidazolecarboxamide + Diphosphate <=> 5-Amino-4-imidazolecarboxyamide + 5-Phospho-alpha-D-ribose 1-diphosphate (R04378, EC 2.4.2.7). Catalysed by adenine phosphoribosyltransferase: CO695_09360.
* IMP <=> Inosine. ATP + Inosine <=> ADP + IMP (R01131, EC 2.7.1.73). Catalysed by inosine kinase: CO695_09400.
* Inosine <=> Hypoxanthine. Inosine + H2O <=> Hypoxanthine + D-Ribose (R01770, EC 3.2.2.2). Catalysed by inosine/uridine nucleosidase: rihB (CO695_02205).
* Hypoxanthine <=> Adenine. Adenine + H2O <=> Hypoxanthine + Ammonia (R01244, EC 3.5.4.2). Catalysed by adenine deaminase: CO695_09040.
* Hypoxanthine <=> Deoxyinosine. Deoxyinosine + Orthophosphate <=> Hypoxanthine + 2-Deoxy-D-ribose 1-phosphate (R02748, EC 2.4.2.1). Catalysed by purine-nucleoside phosphorylase: CO695_04800; purine-nucleoside phosphorylase: deoD.
* IMP <=> Hypoxanthine. IMP + Diphosphate <=> Hypoxanthine + 5-Phospho-alpha-D-ribose 1-diphosphate (R01132, EC 2.4.2.8). Catalysed by hypoxanthine phosphoribosyltransferase: hpt.
* Dimethylallyl diphosphate <=> tRNA containing 6-isopentenyladenosine. Dimethylallyl diphosphate + tRNA adenine <=> Diphosphate + tRNA containing 6-isopentenyladenosine (R01122, EC 2.5.1.75). Catalysed by tRNA dimethylallyltransferase: CO695_06005.
* 3-Methyl-2-oxobutanoic acid <=> L-Valine. L-Valine + Pyruvate <=> 3-Methyl-2-oxobutanoic acid + L-Alanine (R01215, EC 2.6.1.66). Catalysed by valine--pyruvate aminotransferase: CO695_03310; alanine-synthesizing transaminase: CO695_11765.
* 2-Oxobutanoate <=> Propanoyl-CoA. 2-Oxobutanoate + CoA <=> Propanoyl-CoA + Formate (R06987, EC 2.3.1.54). Catalysed by formate C-acetyltransferase: pflB.
